S. cerevisiae genome-scale model (desmondlun/MOST): Metabolism of other sugars
Organism: an organism or community that the file does not name
4 reactions.

1. Sorbitol dehydrogenase 1, EC 1.1.1.14
   D-sorbitol + NAD(+) => D-fructose + NADH  (cytosol)

2. Invertase 2, EC 3.2.1.26
   sucrose => D-fructose + alpha-D-glucose  (extracellular)

3. Mannitol-1-phosphate 5-dehydrogenase, EC 1.1.1.17
   D-mannitol 1-phosphate + NAD(+) <=> beta-D-fructofuranose 6-phosphate + NADH  (cytosol)

4. Xylulose kinase, EC 2.7.1.17
   ATP + D-xylulose => ADP + D-xylulose 5-phosphate  (cytosol)